Lactobacillus amylolyticus DSM 11664 (Tjmoutinho/Lactobacillus): Geraniol degradation
Organism: Lactobacillus amylolyticus DSM 11664
3 reactions and 1 gene.
The model file names no subsystems; reactions are grouped by the subsystem or pathway that their identifiers have in BiGG, VMH, KEGG or MetaCyc, so a group may be only a fragment of its pathway.

1. rxn07875, EC 1.2.1.-, 1.2.1.86
   H2O + NAD + Geranial ⇌ NADH + 2 H+ + Geranic acid  (cytosol)
   Genes: 585524_._3_._peg_._108

2. rxn07876, EC 1.2.1.-
   H2O + NAD + (R)-(+)-Citronellal ⇌ NADH + 2 H+ + Citronellate  (cytosol)
   Genes: 585524_._3_._peg_._108

3. rxn07885, EC 1.2.1.-
   H2O + NAD + (S)-(-)-Citronellal ⇌ NADH + 2 H+ + Citronellate  (cytosol)
   Genes: 585524_._3_._peg_._108